Pathway: Carbon fixation in photosynthetic organisms - Burkholderia mallei 6
KEGG pathway bmae00710
Organism: Burkholderia mallei 6 (Prokaryotes > Bacteria > Betaproteobacteria > Burkholderia)
Derived from the reference map by orthology, which does not show that the pathway is active here.
Class: Metabolism > Energy metabolism

CAM (Crassulacean acid metabolism), dark (module M00168, complete in this genome)
1. Phosphoenolpyruvate + CO2 => Oxaloacetate. Orthophosphate + Oxaloacetate <=> H2O + Phosphoenolpyruvate + CO2 (R00345, EC 4.1.1.31). Catalysed by phosphoenolpyruvate carboxylase: DM78_2083.
2. Oxaloacetate => (S)-Malate. (S)-Malate + NAD+ <=> Oxaloacetate + NADH + H+ (R00342, EC 1.1.1.37). Catalysed by malate dehydrogenase: mdh (DM78_4918).

Reductive pentose phosphate cycle (Calvin cycle) (module M00165, partly present)
1. CO2 + D-Ribulose 1,5-bisphosphate => 3-Phospho-D-glycerate. Reaction R00024. No gene is listed for this step.
2. 3-Phospho-D-glycerate => 3-Phospho-D-glyceroyl phosphate. ATP + 3-Phospho-D-glycerate <=> ADP + 3-Phospho-D-glyceroyl phosphate (R01512, EC 2.7.2.3). Catalysed by phosphoglycerate kinase: DM78_302.
3. 3-Phospho-D-glyceroyl phosphate => D-Glyceraldehyde 3-phosphate. D-Glyceraldehyde 3-phosphate + Orthophosphate + NAD+ <=> 3-Phospho-D-glyceroyl phosphate + NADH + H+ (R01061, EC 1.2.1.12). Catalysed by glyceraldehyde 3-phosphate dehydrogenase (phosphorylating): gap (DM78_642).
4. D-Glyceraldehyde 3-phosphate <=> Glycerone phosphate (R01015, EC 5.3.1.1). Catalysed by triosephosphate isomerase (TIM): tpiA (DM78_2377).
5. D-Glyceraldehyde 3-phosphate + Glycerone phosphate => D-Fructose 1,6-bisphosphate. D-Fructose 1,6-bisphosphate <=> Glycerone phosphate + D-Glyceraldehyde 3-phosphate (R01068, EC 4.1.2.13). Catalysed by fructose-bisphosphate aldolase, class II: fba (DM78_300).
6. D-Fructose 1,6-bisphosphate => D-Fructose 6-phosphate. D-Fructose 1,6-bisphosphate + H2O <=> D-Fructose 6-phosphate + Orthophosphate (R00762, EC 3.1.3.11). Catalysed by fructose-1,6-bisphosphatase I: DM78_1002.
7. D-Fructose 6-phosphate + D-Glyceraldehyde 3-phosphate <=> D-Erythrose 4-phosphate + D-Xylulose 5-phosphate (R01067, EC 2.2.1.1). Catalysed by transketolase: DM78_1935, DM78_1936, tkt (DM78_643).
8. D-Erythrose 4-phosphate + Glycerone phosphate => Sedoheptulose 1,7-bisphosphate. Sedoheptulose 1,7-bisphosphate <=> Glycerone phosphate + D-Erythrose 4-phosphate (R01829, EC 4.1.2.13). Catalysed by fructose-bisphosphate aldolase, class II: fba.
9. From the product of step 7: D-Erythrose 4-phosphate + D-Fructose 6-phosphate => Sedoheptulose 7-phosphate + D-Glyceraldehyde 3-phosphate. Sedoheptulose 7-phosphate + D-Glyceraldehyde 3-phosphate <=> D-Erythrose 4-phosphate + D-Fructose 6-phosphate (R08575, EC 2.2.1.2). Catalysed by transaldolase: tal (DM78_2477).
10. From the product of step 8: Sedoheptulose 1,7-bisphosphate => Sedoheptulose 7-phosphate. Reaction R01845. No gene is listed for this step.
11. Sedoheptulose 7-phosphate + D-Glyceraldehyde 3-phosphate <=> D-Ribose 5-phosphate + D-Xylulose 5-phosphate (R01641, EC 2.2.1.1). Catalysed by transketolase: DM78_1935, DM78_1936, tkt.
12. D-Ribose 5-phosphate <=> D-Ribulose 5-phosphate (R01056, EC 5.3.1.6). Catalysed by ribose 5-phosphate isomerase A: rpiA (DM78_1338); ribose 5-phosphate isomerase B: rpiB (DM78_4878).
13. From the product of step 11: D-Xylulose 5-phosphate => D-Ribulose 5-phosphate. D-Ribulose 5-phosphate <=> D-Xylulose 5-phosphate (R01529, EC 5.1.3.1). Catalysed by ribulose-phosphate 3-epimerase: rpe (DM78_3592).
14. D-Ribulose 5-phosphate => D-Ribulose 1,5-bisphosphate. Reaction R01523. No gene is listed for this step.

Further reactions
* (S)-Malate <=> Pyruvate + CO2. (S)-Malate + NADP+ <=> Pyruvate + CO2 + NADPH + H+ (R00216, EC 1.1.1.40). Catalysed by malate dehydrogenase (oxaloacetate-decarboxylating)(NADP+): maeB (DM78_3043), DM78_649.

Modules complete in this genome
* CAM (Crassulacean acid metabolism), dark (M00168)
